(4S)-carveol and (4S)-dihydrocarveol degradation in an organism or community that the file does not name
Subsystem of B_producta (DriesClose/Validation-PaRMMoSaHN), a genome-scale metabolic model of an organism or community that the file does not name. It holds 4 reactions and 2 genes.

1. (+)-trans-carveol: NAD+ oxidoreductase, EC 1.1.1.275
   NAD + (+)-trans-Carveol <-> H+ + NADH + Carvol  (cytosol)
   Genes: OCPOBL_03325
   MetaNetX MNXR118537

2. 4-isopropenyl-7-methyloxepan-2-one lactonohydrolase, EC 3.1.1.83
   H2O + (4S,7R)-4-Isopropenyl-7-methyl-2-oxo-oxepanone -> H+ + (3S)-6-Hydroxy-3-isopropenyl-heptanoate  (cytosol)
   Genes: OCPOBL_00230
   KEGG R06392; MetaNetX MNXR110209

3. 7-isopropyl-4-methyloxepan-2-one lactonohydrolase, EC 3.1.1.83
   H2O + 7-Isopropyl-4-methyloxepan-2-one -> 6-Hydroxy-3,7-dimethyloctanoate  (cytosol)
   Genes: OCPOBL_00230
   KEGG R08979; MetaNetX MNXR112466

4. 7-isopropyl-4-methyloxepan-2-one lactonohydrolase, EC 3.1.1.83
   H2O + Mentholactone -> 6-Hydroxy-3,7-dimethyloctanoate  (cytosol)
   Genes: OCPOBL_00230

Genes: OCPOBL_03325, OCPOBL_00230